A KEGG organism pathway
Organism: Providencia xihuensis (Prokaryotes > Bacteria > Enterobacteria > Providencia)
The steps and any description are KEGG's general ones. This genome's genes are matched to them by orthology.
Only part of this genome's gene assignments is listed here.

## Reaction sequence 1 (genes listed for only part of it)
1) Pyruvate => (S)-2-Acetolactate. (S)-2-Acetolactate + CO2 <=> 2 Pyruvate (R00226, EC 2.2.1.6). Catalysed by acetolactate synthase I/III small subunit: ilvN (ACE2AL_02570), ilvN (ACE2AL_06450); acetolactate synthase II small subunit: ilvM (ACE2AL_19305).
2) (S)-2-Acetolactate <=> 3-Hydroxy-3-methyl-2-oxobutanoic acid (R05071, EC 1.1.1.86). Catalysed by ketol-acid reductoisomerase: ilvC (ACE2AL_19280).
3) 3-Hydroxy-3-methyl-2-oxobutanoic acid => (R)-2,3-Dihydroxy-3-methylbutanoate. (R)-2,3-Dihydroxy-3-methylbutanoate + NADP+ <=> 3-Hydroxy-3-methyl-2-oxobutanoic acid + NADPH + H+ (R04440, EC 1.1.1.86). Catalysed by ketol-acid reductoisomerase: ilvC.
- Alternative to steps 2-3: (S)-2-Acetolactate => (R)-2,3-Dihydroxy-3-methylbutanoate. (R)-2,3-Dihydroxy-3-methylbutanoate + NADP+ <=> (S)-2-Acetolactate + NADPH + H+ (R04439, EC 1.1.1.86). Catalysed by ketol-acid reductoisomerase: ilvC.
4) (R)-2,3-Dihydroxy-3-methylbutanoate => 3-Methyl-2-oxobutanoic acid. (R)-2,3-Dihydroxy-3-methylbutanoate <=> 3-Methyl-2-oxobutanoic acid + H2O (R04441, EC 4.2.1.9). Catalysed by dihydroxy-acid dehydratase: ilvD (ACE2AL_19295).
5) 3-Methyl-2-oxobutanoic acid <=> L-Valine. Reaction R01214.
6) New starting compound: 2-Oxobutanoate => (S)-2-Aceto-2-hydroxybutanoate. Pyruvate + 2-Oxobutanoate <=> (S)-2-Aceto-2-hydroxybutanoate + CO2 (R08648, EC 2.2.1.6). Catalysed by acetolactate synthase I/III small subunit: ilvN; acetolactate synthase II small subunit: ilvM.
7) (S)-2-Aceto-2-hydroxybutanoate <=> (R)-3-Hydroxy-3-methyl-2-oxopentanoate (R05069, EC 1.1.1.86). Catalysed by ketol-acid reductoisomerase: ilvC.
8) (R)-3-Hydroxy-3-methyl-2-oxopentanoate => (R)-2,3-Dihydroxy-3-methylpentanoate. (R)-2,3-Dihydroxy-3-methylpentanoate + NADP+ <=> (R)-3-Hydroxy-3-methyl-2-oxopentanoate + NADPH + H+ (R05068, EC 1.1.1.86). Catalysed by ketol-acid reductoisomerase: ilvC.
9) (R)-2,3-Dihydroxy-3-methylpentanoate => (S)-3-Methyl-2-oxopentanoic acid. (R)-2,3-Dihydroxy-3-methylpentanoate <=> (S)-3-Methyl-2-oxopentanoic acid + H2O (R05070, EC 4.2.1.9). Catalysed by dihydroxy-acid dehydratase: ilvD.
10) (S)-3-Methyl-2-oxopentanoic acid <=> L-Isoleucine. Reaction R02199.

## Reaction sequence 2
1) Oxaloacetate + Acetyl-CoA => Citrate. Citrate + CoA <=> Acetyl-CoA + H2O + Oxaloacetate (R00351, EC 2.3.3.5). Catalysed by 2-methylcitrate synthase: prpC (ACE2AL_06885).
2) Citrate => Isocitrate. Citrate <=> cis-Aconitate + H2O (R01325, EC 4.2.1.3). Catalysed by aconitate hydratase 2 / 2-methylisocitrate dehydratase: acnB (ACE2AL_06685); aconitate hydratase A / 2-methylisocitrate dehydratase: acnA (ACE2AL_10150). Then: Isocitrate <=> cis-Aconitate + H2O (R01900, EC 4.2.1.3). Catalysed by aconitate hydratase 2 / 2-methylisocitrate dehydratase: acnB; aconitate hydratase A / 2-methylisocitrate dehydratase: acnA. Alternatively: Citrate <=> Isocitrate (R01324, EC 4.2.1.3). Catalysed by aconitate hydratase 2 / 2-methylisocitrate dehydratase: acnB; aconitate hydratase A / 2-methylisocitrate dehydratase: acnA.
3) Isocitrate => 2-Oxoglutarate. Isocitrate + NADP+ <=> Oxalosuccinate + NADPH + H+ (R01899, EC 1.1.1.42). Catalysed by isocitrate dehydrogenase: icd (ACE2AL_09125). Then: Oxalosuccinate <=> 2-Oxoglutarate + CO2 (R00268, EC 1.1.1.42). Catalysed by isocitrate dehydrogenase: icd. Alternatively: Isocitrate + NADP+ <=> 2-Oxoglutarate + CO2 + NADPH + H+ (R00267, EC 1.1.1.42). Catalysed by isocitrate dehydrogenase: icd.

## Reaction sequence 3
1) 3-Methyl-2-oxobutanoic acid + Acetyl-CoA => alpha-Isopropylmalate. alpha-Isopropylmalate + CoA <=> Acetyl-CoA + 3-Methyl-2-oxobutanoic acid + H2O (R01213, EC 2.3.3.13). Catalysed by 2-isopropylmalate synthase: leuA (ACE2AL_06430).
2) alpha-Isopropylmalate => (2R,3S)-3-Isopropylmalate. alpha-Isopropylmalate <=> 2-Isopropylmaleate + H2O (R03968, EC 4.2.1.33). Catalysed by 3-isopropylmalate/(R)-2-methylmalate dehydratase large subunit: leuC (ACE2AL_06420); 3-isopropylmalate/(R)-2-methylmalate dehydratase small subunit: leuD (ACE2AL_06415). Then: (2R,3S)-3-Isopropylmalate <=> 2-Isopropylmaleate + H2O (R04001, EC 4.2.1.33). Catalysed by 3-isopropylmalate/(R)-2-methylmalate dehydratase large subunit: leuC; 3-isopropylmalate/(R)-2-methylmalate dehydratase small subunit: leuD.
3) (2R,3S)-3-Isopropylmalate => 4-Methyl-2-oxopentanoate. (2R,3S)-3-Isopropylmalate + NAD+ <=> (2S)-2-Isopropyl-3-oxosuccinate + NADH + H+ (R04426, EC 1.1.1.85). Catalysed by 3-isopropylmalate dehydrogenase: leuB (ACE2AL_06425). Then: 4-Methyl-2-oxopentanoate + CO2 <=> (2S)-2-Isopropyl-3-oxosuccinate (R01652). Non-enzymatic.

## Reaction sequence 4 (genes listed for only part of it)
1) L-Glutamate => N-Acetyl-L-glutamate. Acetyl-CoA + L-Glutamate <=> CoA + N-Acetyl-L-glutamate (R00259, EC 2.3.1.1). Catalysed by amino-acid N-acetyltransferase: argA (ACE2AL_15845).
2) N-Acetyl-L-glutamate => N-Acetyl-L-glutamate 5-phosphate. ATP + N-Acetyl-L-glutamate <=> ADP + N-Acetyl-L-glutamate 5-phosphate (R02649, EC 2.7.2.8). Catalysed by acetylglutamate kinase: argB (ACE2AL_19705).
3) N-Acetyl-L-glutamate 5-phosphate => N-Acetyl-L-glutamate 5-semialdehyde. N-Acetyl-L-glutamate 5-semialdehyde + Orthophosphate + NADP+ <=> N-Acetyl-L-glutamate 5-phosphate + NADPH + H+ (R03443, EC 1.2.1.38). Catalysed by N-acetyl-gamma-glutamyl-phosphate reductase: argC (ACE2AL_19710).
4) N-Acetyl-L-glutamate 5-semialdehyde => N-Acetylornithine. Reaction R02283.
5) N-Acetylornithine => L-Ornithine. Reaction R00669 or R02282.

## Reaction sequence 5 (genes listed for only part of it)
1) Pyruvate => (R)-2-Methylmalate. Reaction R07399.
2) (R)-2-Methylmalate => 2-Methylmaleate. (R)-2-Methylmalate <=> 2-Methylmaleate + H2O (R03896, EC 4.2.1.35). Catalysed by 3-isopropylmalate/(R)-2-methylmalate dehydratase large subunit: leuC; 3-isopropylmalate/(R)-2-methylmalate dehydratase small subunit: leuD.
3) 2-Methylmaleate => D-erythro-3-Methylmalate. 2-Methylmaleate + H2O <=> D-erythro-3-Methylmalate (R03898, EC 4.2.1.35). Catalysed by 3-isopropylmalate/(R)-2-methylmalate dehydratase large subunit: leuC; 3-isopropylmalate/(R)-2-methylmalate dehydratase small subunit: leuD.
4) D-erythro-3-Methylmalate => 2-Oxobutanoate. 2-Oxobutanoate + CO2 + NADH + H+ <=> D-erythro-3-Methylmalate + NAD+ (R00994, EC 1.1.1.85). Catalysed by 3-isopropylmalate dehydrogenase: leuB.

## Further reactions
- L-Aspartate => 4-Phospho-L-aspartate. ATP + L-Aspartate <=> ADP + 4-Phospho-L-aspartate (R00480, EC 2.7.2.4). Catalysed by aspartate kinase: lysC (ACE2AL_02055).
- 4-Phospho-L-aspartate => L-Aspartate 4-semialdehyde. L-Aspartate 4-semialdehyde + Orthophosphate + NADP+ <=> 4-Phospho-L-aspartate + NADPH + H+ (R02291, EC 1.2.1.11). Catalysed by aspartate-semialdehyde dehydrogenase: asd (ACE2AL_00040).
- 2-Oxoglutarate => Succinyl-CoA. 2-Oxoglutarate + CoA + NAD+ <=> Succinyl-CoA + CO2 + NADH + H+ (R08549, EC 1.2.1.105). Catalysed by 2-oxoglutarate dehydrogenase E1 component: sucA (ACE2AL_15100); dihydrolipoyl dehydrogenase: lpdA (ACE2AL_06615); 2-oxoglutarate dehydrogenase E2 component (dihydrolipoamide succinyltransferase): odhB (ACE2AL_15095).
- 2-Oxoadipate => Glutaryl-CoA. 2-Oxoadipate + CoA + NAD+ <=> Glutaryl-CoA + CO2 + NADH + H+ (R01933, EC 1.2.1.-). Catalysed by dihydrolipoyl dehydrogenase: lpdA; 2-oxoglutarate dehydrogenase E2 component (dihydrolipoamide succinyltransferase): odhB.
- Pyruvate => Acetyl-CoA. Pyruvate + CoA + NAD+ <=> Acetyl-CoA + CO2 + NADH + H+ (R00209, EC 1.2.1.104). Catalysed by pyruvate dehydrogenase E1 component: aceE (ACE2AL_06605); dihydrolipoyl dehydrogenase: lpdA; pyruvate dehydrogenase E2 component (dihydrolipoyllysine-residue acetyltransferase): aceF (ACE2AL_06610).
- 3-Methyl-2-oxobutanoic acid => 2-Methylpropanoyl-CoA. 3-Methyl-2-oxobutanoic acid + CoA + NAD+ <=> 2-Methylpropanoyl-CoA + CO2 + NADH + H+ (R01210, EC 1.2.1.25). Catalysed by dihydrolipoyl dehydrogenase: lpdA.
- (S)-3-Methyl-2-oxopentanoic acid => (S)-2-Methylbutanoyl-CoA. (S)-3-Methyl-2-oxopentanoic acid + CoA + NAD+ <=> (S)-2-Methylbutanoyl-CoA + CO2 + NADH + H+ (R03171, EC 1.2.1.25). Catalysed by dihydrolipoyl dehydrogenase: lpdA.
- alpha-Isopropylmalate => (2R,3S)-3-Isopropylmalate. (2R,3S)-3-Isopropylmalate <=> alpha-Isopropylmalate (R10170, EC 4.2.1.33). Catalysed by 3-isopropylmalate/(R)-2-methylmalate dehydratase large subunit: leuC; 3-isopropylmalate/(R)-2-methylmalate dehydratase small subunit: leuD.
- (2R,3S)-3-Isopropylmalate => 4-Methyl-2-oxopentanoate. (2R,3S)-3-Isopropylmalate + NAD+ <=> 4-Methyl-2-oxopentanoate + CO2 + NADH + H+ (R10052, EC 1.1.1.85). Catalysed by 3-isopropylmalate dehydrogenase: leuB.
- 4-Methyl-2-oxopentanoate => 3-Methylbutanoyl-CoA. 4-Methyl-2-oxopentanoate + CoA + NAD+ <=> 3-Methylbutanoyl-CoA + CO2 + NADH + H+ (R01651, EC 1.2.1.25). Catalysed by dihydrolipoyl dehydrogenase: lpdA.
- 2-(2'-Methylthio)ethylmalic acid <=> 3-(2'-Methylthio)ethylmalic acid (R08620, EC 4.2.1.170). Catalysed by 3-isopropylmalate/(R)-2-methylmalate dehydratase large subunit: leuC.
- 2-(3'-Methylthio)propylmalic acid <=> 3-(3'-Methylthio)propylmalic acid (R08624, EC 4.2.1.170). Catalysed by 3-isopropylmalate/(R)-2-methylmalate dehydratase large subunit: leuC.
- 2-(4'-Methylthio)butylmalic acid <=> 3-(4'-Methylthio)butylmalic acid (R08628, EC 4.2.1.170). Catalysed by 3-isopropylmalate/(R)-2-methylmalate dehydratase large subunit: leuC.
- 2-(5'-Methylthio)pentylmalic acid <=> 3-(5'-Methylthio)pentylmalic acid (R08634, EC 4.2.1.170). Catalysed by 3-isopropylmalate/(R)-2-methylmalate dehydratase large subunit: leuC.
- 2-(6'-Methylthio)hexylmalic acid <=> 3-(6'-Methylthio)hexylmalic acid (R08641, EC 4.2.1.170). Catalysed by 3-isopropylmalate/(R)-2-methylmalate dehydratase large subunit: leuC.
- 2-(7'-Methylthio)heptylmalic acid <=> 3-(7'-Methylthio)heptylmalic acid (R08645, EC 4.2.1.170). Catalysed by 3-isopropylmalate/(R)-2-methylmalate dehydratase large subunit: leuC.

This pathway is 2-Oxocarboxylic acid metabolism - Providencia xihuensis.
KEGG pathway pxh01210
Class: Pathway map

## Modules complete in this genome
- Valine/isoleucine biosynthesis, pyruvate => valine / 2-oxobutanoate => isoleucine (M00019)
- Ornithine biosynthesis, glutamate => ornithine (M00028)
- Citrate cycle, first carbon oxidation, oxaloacetate => 2-oxoglutarate (M00010)
- Citrate cycle, second carbon oxidation, 2-oxoglutarate => oxaloacetate (M00011)
- Leucine biosynthesis, 2-oxoisovalerate => 2-oxoisocaproate (M00432)
- Pyruvate oxidation, pyruvate => acetyl-CoA (M00307)
